Pathway: Biosynthesis of cofactors - Brucella sp. 2002734562 (part 1 of 2)
KEGG pathway bru01240
Organism: Brucella sp. 2002734562 (Prokaryotes > Bacteria > Alphaproteobacteria > Brucella)
The steps and any description are KEGG's general ones. This genome's genes are matched to them by orthology.
Class: Pathway map

Tetrahydrofolate biosynthesis, GTP => THF (module M00126, complete in this genome)
1. GTP => Formamidopyrimidine nucleoside triphosphate. GTP + H2O <=> Formamidopyrimidine nucleoside triphosphate (R00428, EC 3.5.4.16). Catalysed by GTP cyclohydrolase IA: BFS01_05220.
2. Formamidopyrimidine nucleoside triphosphate => 2,5-Diaminopyrimidine nucleoside triphosphate. Formamidopyrimidine nucleoside triphosphate + H2O <=> 2,5-Diaminopyrimidine nucleoside triphosphate + Formate (R05046, EC 3.5.4.16). Catalysed by GTP cyclohydrolase IA: BFS01_05220.
3. 2,5-Diaminopyrimidine nucleoside triphosphate <=> 2,5-Diamino-6-(5'-triphosphoryl-3',4'-trihydroxy-2'-oxopentyl)-amino-4-oxopyrimidine (R05048, EC 3.5.4.16). Catalysed by GTP cyclohydrolase IA: BFS01_05220.
4. 2,5-Diamino-6-(5'-triphosphoryl-3',4'-trihydroxy-2'-oxopentyl)-amino-4-oxopyrimidine => 7,8-Dihydroneopterin 3'-triphosphate. 7,8-Dihydroneopterin 3'-triphosphate + H2O <=> 2,5-Diamino-6-(5'-triphosphoryl-3',4'-trihydroxy-2'-oxopentyl)-amino-4-oxopyrimidine (R04639, EC 3.5.4.16). Catalysed by GTP cyclohydrolase IA: BFS01_05220.
5. 7,8-Dihydroneopterin 3'-triphosphate => Dihydroneopterin phosphate. Reaction R04638. No gene is listed for this step.
6. Dihydroneopterin phosphate => 7,8-Dihydroneopterin. Reaction R04621. No gene is listed for this step.
- Alternative to steps 5-6: 7,8-Dihydroneopterin 3'-triphosphate => 7,8-Dihydroneopterin. 7,8-Dihydroneopterin 3'-triphosphate + 3 H2O <=> 7,8-Dihydroneopterin + 3 Orthophosphate (R04620, EC 3.1.3.1). Catalysed by alkaline phosphatase: BFS01_05810.
7. 7,8-Dihydroneopterin => 6-(Hydroxymethyl)-7,8-dihydropterin. 7,8-Dihydroneopterin <=> Glycolaldehyde + 6-(Hydroxymethyl)-7,8-dihydropterin (R03504, EC 4.1.2.25). Catalysed by 7,8-dihydroneopterin aldolase/epimerase/oxygenase: BFS01_05005.
8. 6-(Hydroxymethyl)-7,8-dihydropterin => 6-Hydroxymethyl-7,8-dihydropterin diphosphate. ATP + 6-(Hydroxymethyl)-7,8-dihydropterin <=> AMP + 6-Hydroxymethyl-7,8-dihydropterin diphosphate (R03503, EC 2.7.6.3). Catalysed by 2-amino-4-hydroxy-6-hydroxymethyldihydropteridine diphosphokinase: BFS01_05010.
9. From the product of step 7: 6-(Hydroxymethyl)-7,8-dihydropterin => Dihydropteroate. 6-(Hydroxymethyl)-7,8-dihydropterin + 4-Aminobenzoate <=> Dihydropteroate + H2O (R03066, EC 2.5.1.15). Catalysed by dihydropteroate synthase: BFS01_05000.
10. From the product of step 8: 6-Hydroxymethyl-7,8-dihydropterin diphosphate => Dihydropteroate. 6-Hydroxymethyl-7,8-dihydropterin diphosphate + 4-Aminobenzoate <=> Diphosphate + Dihydropteroate (R03067, EC 2.5.1.15). Catalysed by dihydropteroate synthase: BFS01_05000.
11. Dihydropteroate => Dihydrofolate. ATP + Dihydropteroate + L-Glutamate <=> ADP + Orthophosphate + Dihydrofolate (R02237, EC 6.3.2.12, 6.3.2.17). Catalysed by dihydrofolate synthase / folylpolyglutamate synthase: BFS01_10025.
12. Dihydrofolate <=> Tetrahydrofolate. Tetrahydrofolate + NAD+ <=> Dihydrofolate + NADH + H+ (R00936, EC 1.5.1.3). Catalysed by dihydrofolate reductase: BFS01_06735. Alternatively: Tetrahydrofolate + NADP+ <=> Dihydrofolate + NADPH + H+ (R00939, EC 1.5.1.3). Catalysed by dihydrofolate reductase: BFS01_06735.

Pyrimidine ribonucleotide biosynthesis, UMP => UDP/UTP,CDP/CTP (module M00052, complete in this genome)
1. UMP <=> UDP. ATP + UMP <=> ADP + UDP (R00158, EC 2.7.4.22). Catalysed by uridylate kinase: BFS01_05630.
2. UDP <=> UTP. ATP + UDP <=> ADP + UTP (R00156, EC 2.7.4.6). Catalysed by nucleoside-diphosphate kinase: BFS01_03390.
3. UTP => CTP. ATP + UTP + Ammonia <=> ADP + Orthophosphate + CTP (R00571, EC 6.3.4.2). Catalysed by CTP synthase: BFS01_05515. Alternatively: ATP + UTP + L-Glutamine + H2O <=> ADP + Orthophosphate + CTP + L-Glutamate (R00573, EC 6.3.4.2). Catalysed by CTP synthase: BFS01_05515.
4. CTP <=> CDP. ATP + CDP <=> ADP + CTP (R00570, EC 2.7.4.6). Catalysed by nucleoside-diphosphate kinase: BFS01_03390.

Coenzyme A biosynthesis, pantothenate => CoA (module M00120, complete in this genome)
1. Pantothenate => D-4'-Phosphopantothenate. ATP + Pantothenate <=> ADP + D-4'-Phosphopantothenate (R03018, EC 2.7.1.33). Catalysed by type I pantothenate kinase: BFS01_09945.
2. D-4'-Phosphopantothenate => (R)-4'-Phosphopantothenoyl-L-cysteine. CTP + D-4'-Phosphopantothenate + L-Cysteine <=> CMP + Diphosphate + (R)-4'-Phosphopantothenoyl-L-cysteine (R04231, EC 6.3.2.5). Catalysed by phosphopantothenoylcysteine decarboxylase / phosphopantothenate---cysteine ligase: BFS01_15195.
3. (R)-4'-Phosphopantothenoyl-L-cysteine => Pantetheine 4'-phosphate. (R)-4'-Phosphopantothenoyl-L-cysteine <=> Pantetheine 4'-phosphate + CO2 (R03269, EC 4.1.1.36). Catalysed by phosphopantothenoylcysteine decarboxylase / phosphopantothenate---cysteine ligase: BFS01_15195.
4. Pantetheine 4'-phosphate => Dephospho-CoA. ATP + Pantetheine 4'-phosphate <=> Diphosphate + Dephospho-CoA (R03035, EC 2.7.7.3). Catalysed by pantetheine-phosphate adenylyltransferase: BFS01_05335.
5. Dephospho-CoA => CoA. ATP + Dephospho-CoA <=> ADP + CoA (R00130, EC 2.7.1.24). Catalysed by dephospho-CoA kinase: BFS01_09860.

Biotin biosynthesis, pimeloyl-ACP/CoA => biotin (module M00123, complete in this genome)
1. Pimeloyl-[acyl-carrier protein] => 8-Amino-7-oxononanoate. Pimeloyl-[acyl-carrier protein] + L-Alanine <=> 8-Amino-7-oxononanoate + Acyl-carrier protein + CO2 (R10124, EC 2.3.1.47). Catalysed by 8-amino-7-oxononanoate synthase: BFS01_13910.
2. New starting compound: Pimeloyl-CoA => 8-Amino-7-oxononanoate. Pimeloyl-CoA + L-Alanine <=> 8-Amino-7-oxononanoate + CoA + CO2 (R03210, EC 2.3.1.47). Catalysed by 8-amino-7-oxononanoate synthase: BFS01_13910.
3. 8-Amino-7-oxononanoate => 7,8-Diaminononanoate. S-Adenosyl-L-methionine + 8-Amino-7-oxononanoate <=> S-Adenosyl-4-methylthio-2-oxobutanoate + 7,8-Diaminononanoate (R03231, EC 2.6.1.62). Catalysed by adenosylmethionine---8-amino-7-oxononanoate aminotransferase: BFS01_13920.
4. 7,8-Diaminononanoate => Dethiobiotin. ATP + 7,8-Diaminononanoate + CO2 <=> ADP + Orthophosphate + Dethiobiotin (R03182, EC 6.3.3.3). Catalysed by dethiobiotin synthetase: BFS01_13915.
5. Dethiobiotin => Biotin. Dethiobiotin + Sulfur donor + 2 S-Adenosyl-L-methionine + 2 e- + 2 H+ <=> Biotin + 2 L-Methionine + 2 5'-Deoxyadenosine (R01078, EC 2.8.1.6). Catalysed by biotin synthase: BFS01_13905.

Adenine ribonucleotide biosynthesis, IMP => ADP,ATP (module M00049, complete in this genome)
1. IMP => N6-(1,2-Dicarboxyethyl)-AMP. GTP + IMP + L-Aspartate <=> GDP + Orthophosphate + N6-(1,2-Dicarboxyethyl)-AMP (R01135, EC 6.3.4.4). Catalysed by adenylosuccinate synthase: BFS01_08090.
2. N6-(1,2-Dicarboxyethyl)-AMP => AMP. N6-(1,2-Dicarboxyethyl)-AMP <=> Fumarate + AMP (R01083, EC 4.3.2.2). Catalysed by adenylosuccinate lyase: BFS01_04120.
3. AMP => ADP. ATP + AMP <=> 2 ADP (R00127, EC 2.7.4.3). Catalysed by adenylate kinase: BFS01_03530, BFS01_05865.
4. ADP => ATP. ATP + NDP <=> ADP + Nucleoside triphosphate (R00331, EC 2.7.4.6). Catalysed by nucleoside-diphosphate kinase: BFS01_03390.

Lipoic acid biosynthesis, plants and bacteria, octanoyl-ACP => dihydrolipoyl-E2/H (module M00881, complete in this genome)
1. Octanoyl-[acp] => [Lipoyl-carrier protein E2]-N6-octanoyl-L-lysine. Octanoyl-[acp] + Lipoyl-carrier protein E2 <=> [Lipoyl-carrier protein E2]-N6-octanoyl-L-lysine + Acyl-carrier protein (R12427, EC 2.3.1.181). Catalysed by lipoyl(octanoyl) transferase: BFS01_13455.
2. [Lipoyl-carrier protein E2]-N6-octanoyl-L-lysine => Enzyme N6-(dihydrolipoyl)lysine. [Lipoyl-carrier protein E2]-N6-octanoyl-L-lysine + [Fe-S] cluster scaffold protein carrying a [4Fe-4S]2+ cluster + 2 S-Adenosyl-L-methionine + 2 Reduced [2Fe-2S] ferredoxin + 8 H+ <=> Enzyme N6-(dihydrolipoyl)lysine + [Fe-S] cluster scaffold protein + 2 Hydrogen sulfide + 4 Fe2+ + 2 L-Methionine + 2 5'-Deoxyadenosine + 2 Oxidized [2Fe-2S] ferredoxin (R12423, EC 2.8.1.8). Catalysed by lipoyl synthase: BFS01_05465.
3. From the substrate of step 1: Octanoyl-[acp] => [Glycine cleavage system H]-N6-octanoyl-L-lysine. Octanoyl-[acp] + Glycine cleavage system H <=> [Glycine cleavage system H]-N6-octanoyl-L-lysine + Acyl-carrier protein (R12428, EC 2.3.1.181). Catalysed by lipoyl(octanoyl) transferase: BFS01_13455.
4. [Glycine cleavage system H]-N6-octanoyl-L-lysine => Dihydrolipoylprotein. [Glycine cleavage system H]-N6-octanoyl-L-lysine + [Fe-S] cluster scaffold protein carrying a [4Fe-4S]2+ cluster + 2 S-Adenosyl-L-methionine + 2 Reduced [2Fe-2S] ferredoxin + 8 H+ <=> Dihydrolipoylprotein + [Fe-S] cluster scaffold protein + 2 Hydrogen sulfide + 4 Fe2+ + 2 L-Methionine + 2 5'-Deoxyadenosine + 2 Oxidized [2Fe-2S] ferredoxin (R12424, EC 2.8.1.8). Catalysed by lipoyl synthase: BFS01_05465.

Glutathione biosynthesis, glutamate => glutathione (module M00118, complete in this genome)
1. L-Glutamate => gamma-L-Glutamyl-L-cysteine. ATP + L-Glutamate + L-Cysteine <=> ADP + Orthophosphate + gamma-L-Glutamyl-L-cysteine (R00894, EC 6.3.2.2). Catalysed by glutamate---cysteine ligase: BFS01_12670.
2. gamma-L-Glutamyl-L-cysteine => Glutathione. ATP + gamma-L-Glutamyl-L-cysteine + Glycine <=> ADP + Orthophosphate + Glutathione (R00497, EC 6.3.2.3). Catalysed by glutathione synthase: BFS01_10160.

Cobalamin biosynthesis, anaerobic, uroporphyrinogen III => sirohydrochlorin => cobyrinate a,c-diamide (module M00924, partly present)
1. Uroporphyrinogen III => Precorrin 2. 2 S-Adenosyl-L-methionine + Uroporphyrinogen III <=> 2 S-Adenosyl-L-homocysteine + Precorrin 2 (R03194, EC 2.1.1.107). Catalysed by uroporphyrin-III C-methyltransferase / precorrin-2 dehydrogenase / sirohydrochlorin ferrochelatase: BFS01_00830; uroporphyrin-III C-methyltransferase: BFS01_06280.
2. Precorrin 2 => Sirohydrochlorin. Precorrin 2 + NAD+ <=> Sirohydrochlorin + NADH + H+ (R03947, EC 1.3.1.76). Catalysed by uroporphyrin-III C-methyltransferase / precorrin-2 dehydrogenase / sirohydrochlorin ferrochelatase: BFS01_00830.
3. Sirohydrochlorin => Cobalt-sirohydrochlorin. Reaction R05807. No gene is listed for this step.
4. Cobalt-sirohydrochlorin => Cobalt-factor III. Cobalt-sirohydrochlorin + S-Adenosyl-L-methionine <=> Cobalt-factor III + S-Adenosyl-L-homocysteine (R05808, EC 2.1.1.151). Catalysed by precorrin-2/cobalt-factor-2 C20-methyltransferase: BFS01_06225.
5. Cobalt-factor III => Cobalt-precorrin 4. S-Adenosyl-L-methionine + Cobalt-factor III + Reduced acceptor <=> S-Adenosyl-L-homocysteine + Cobalt-precorrin 4 + Acceptor (R11580, EC 2.1.1.272). Catalysed by precorrin-3B C17-methyltransferase / cobalt-factor III methyltransferase: BFS01_06300; cobalt-precorrin 5A hydrolase / cobalt-factor III methyltransferase / precorrin-3B C17-methyltransferase: BFS01_06230.
6. Cobalt-precorrin 4 => Cobalt-precorrin 5A. Cobalt-precorrin 4 + S-Adenosyl-L-methionine <=> Cobalt-precorrin 5A + S-Adenosyl-L-homocysteine (R05810, EC 2.1.1.271). Catalysed by precorrin-4/cobalt-precorrin-4 C11-methyltransferase: BFS01_06295.
7. Cobalt-precorrin 5A => Cobalt-precorrin 5B. Cobalt-precorrin 5A + H2O <=> Cobalt-precorrin 5B + Acetaldehyde (R07772, EC 3.7.1.12). Catalysed by cobalt-precorrin 5A hydrolase / cobalt-factor III methyltransferase / precorrin-3B C17-methyltransferase: BFS01_06230.
8. Cobalt-precorrin 5B => Cobalt-precorrin 6. Cobalt-precorrin 5B + S-Adenosyl-L-methionine <=> Cobalt-precorrin 6 + S-Adenosyl-L-homocysteine (R07773, EC 2.1.1.195). Catalysed by cobalt-precorrin-5B (C1)-methyltransferase: BFS01_06285.
9. Cobalt-precorrin 6 => Cobalt-dihydro-precorrin 6. Cobalt-precorrin 6 + NADH + H+ <=> Cobalt-dihydro-precorrin 6 + NAD+ (R05812, EC 1.3.1.106). Catalysed by precorrin-6A/cobalt-precorrin-6A reductase: BFS01_06290.
10. Cobalt-dihydro-precorrin 6 => Cobalt-precorrin 7. Cobalt-dihydro-precorrin 6 + S-Adenosyl-L-methionine <=> Cobalt-precorrin 7 + S-Adenosyl-L-homocysteine + CO2 (R07774, EC 2.1.1.196). Catalysed by precorrin-6B C5,15-methyltransferase / cobalt-precorrin-6B C5,C15-methyltransferase: BFS01_06210.
11. Cobalt-precorrin 7 => Cobalt-precorrin 8. Cobalt-precorrin 7 + S-Adenosyl-L-methionine <=> Cobalt-precorrin 8 + S-Adenosyl-L-homocysteine (R07775, EC 2.1.1.289). Catalysed by precorrin-6B C5,15-methyltransferase / cobalt-precorrin-6B C5,C15-methyltransferase: BFS01_06210.
12. Cobalt-precorrin 8 <=> Cobyrinate (R05814, EC 5.4.99.60). Catalysed by precorrin-8X/cobalt-precorrin-8 methylmutase: BFS01_06220.
13. Cobyrinate => Cob(II)yrinate a,c diamide. Cobyrinate + 2 L-Glutamine + 2 ATP + 2 H2O <=> Cob(II)yrinate a,c diamide + 2 L-Glutamate + 2 ADP + 2 Orthophosphate (R05815, EC 6.3.5.11). Catalysed by cobyrinic acid a,c-diamide synthase: BFS01_06275.

Heme biosynthesis, plants and bacteria, glutamate => heme (module M00121, partly present)
1. L-Glutamate => L-Glutamyl-tRNA(Glu). tRNA(Glu) + L-Glutamate + ATP <=> L-Glutamyl-tRNA(Glu) + Diphosphate + AMP (R05578, EC 6.1.1.17). Catalysed by glutamyl-tRNA synthetase: BFS01_04930, BFS01_05570.
2. L-Glutamyl-tRNA(Glu) => (S)-4-Amino-5-oxopentanoate. Reaction R04109. No gene is listed for this step.
3. (S)-4-Amino-5-oxopentanoate => 5-Aminolevulinate. 5-Aminolevulinate <=> (S)-4-Amino-5-oxopentanoate (R02272, EC 5.4.3.8). Catalysed by glutamate-1-semialdehyde 2,1-aminomutase: BFS01_15410.
4. 5-Aminolevulinate => Porphobilinogen. 2 5-Aminolevulinate <=> Porphobilinogen + 2 H2O (R00036, EC 4.2.1.24). Catalysed by porphobilinogen synthase: BFS01_03700.
5. Porphobilinogen => Hydroxymethylbilane. 4 Porphobilinogen + H2O <=> Hydroxymethylbilane + 4 Ammonia (R00084, EC 2.5.1.61). Catalysed by hydroxymethylbilane synthase: BFS01_09000.
6. Hydroxymethylbilane => Uroporphyrinogen III. Hydroxymethylbilane <=> Uroporphyrinogen III + H2O (R03165, EC 4.2.1.75). Catalysed by uroporphyrinogen-III synthase: BFS01_08995.
7. Uroporphyrinogen III => Coproporphyrinogen III. Uroporphyrinogen III <=> Coproporphyrinogen III + 4 CO2 (R03197, EC 4.1.1.37). Catalysed by uroporphyrinogen decarboxylase: BFS01_09840.
8. Coproporphyrinogen III => Protoporphyrinogen IX. Coproporphyrinogen III + Oxygen <=> Protoporphyrinogen IX + 2 CO2 + 2 H2O (R03220, EC 1.3.3.3). Catalysed by coproporphyrinogen III oxidase: BFS01_07445. Alternatively: Coproporphyrinogen III + 2 S-Adenosyl-L-methionine <=> Protoporphyrinogen IX + 2 CO2 + 2 L-Methionine + 2 5'-Deoxyadenosine (R06895, EC 1.3.98.3). Catalysed by oxygen-independent coproporphyrinogen III oxidase: BFS01_03215, BFS01_15890.
9. Protoporphyrinogen IX => Protoporphyrin. Protoporphyrinogen IX + 3 Acceptor <=> Protoporphyrin + 3 Reduced acceptor (R12605, EC 1.3.99.-). Catalysed by protoporphyrinogen IX oxidase: BFS01_09835.
10. Protoporphyrin => Heme. Protoporphyrin + Fe2+ <=> Heme + 2 H+ (R00310, EC 4.98.1.1). Catalysed by protoporphyrin/coproporphyrin ferrochelatase: BFS01_10765.

Cobalamin biosynthesis, aerobic, uroporphyrinogen III => precorrin 2 => cobyrinate a,c-diamide (module M00925, partly present)
1. Uroporphyrinogen III => Precorrin 2. Reaction R03194 (BFS01_00830, BFS01_06280), as in step 1 of module M00924.
2. Precorrin 2 => Precorrin 3A. S-Adenosyl-L-methionine + Precorrin 2 <=> S-Adenosyl-L-homocysteine + Precorrin 3A + H+ (R03948, EC 2.1.1.130). Catalysed by precorrin-2/cobalt-factor-2 C20-methyltransferase: BFS01_06225.
3. Precorrin 3A => Precorrin 3B. Precorrin 3A + Oxygen + NADH + H+ <=> Precorrin 3B + NAD+ + H2O (R05217, EC 1.14.13.83). Catalysed by precorrin-3B synthase: BFS01_06215.
4. Precorrin 3B => Precorrin 4. S-Adenosyl-L-methionine + Precorrin 3B <=> S-Adenosyl-L-homocysteine + Precorrin 4 (R05180, EC 2.1.1.131). Catalysed by precorrin-3B C17-methyltransferase / cobalt-factor III methyltransferase: BFS01_06300; cobalt-precorrin 5A hydrolase / cobalt-factor III methyltransferase / precorrin-3B C17-methyltransferase: BFS01_06230.
5. Precorrin 4 => Precorrin 5. S-Adenosyl-L-methionine + Precorrin 4 <=> S-Adenosyl-L-homocysteine + Precorrin 5 (R05181, EC 2.1.1.133). Catalysed by precorrin-4/cobalt-precorrin-4 C11-methyltransferase: BFS01_06295.
6. Precorrin 5 => Precorrin 6X. Reaction R05219. No gene is listed for this step.
7. Precorrin 6X => Precorrin 6Y. Precorrin 6Y + NADP+ <=> Precorrin 6X + NADPH + H+ (R05150, EC 1.3.1.54). Catalysed by precorrin-6A/cobalt-precorrin-6A reductase: BFS01_06290.
8. Precorrin 6Y => Precorrin 8X. 2 S-Adenosyl-L-methionine + Precorrin 6Y <=> 2 S-Adenosyl-L-homocysteine + Precorrin 8X + CO2 (R05149, EC 2.1.1.132). Catalysed by precorrin-6B C5,15-methyltransferase / cobalt-precorrin-6B C5,C15-methyltransferase: BFS01_06210.
9. Precorrin 8X <=> Hydrogenobyrinate (R05177, EC 5.4.99.61). Catalysed by precorrin-8X/cobalt-precorrin-8 methylmutase: BFS01_06220.
10. Hydrogenobyrinate => Hydrogenobyrinate a,c diamide. Hydrogenobyrinate + 2 L-Glutamine + 2 ATP + 2 H2O <=> Hydrogenobyrinate a,c diamide + 2 Orthophosphate + 2 L-Glutamate + 2 ADP (R05224, EC 6.3.5.9). Catalysed by cobyrinic acid a,c-diamide synthase: BFS01_06275.
11. Hydrogenobyrinate a,c diamide => Cob(II)yrinate a,c diamide. Hydrogenobyrinate a,c diamide + Cobalt ion + ATP + H2O <=> Cob(II)yrinate a,c diamide + Orthophosphate + ADP + H+ (R05227, EC 6.6.1.2). Catalysed by cobaltochelatase CobN: BFS01_06325; cobaltochelatase CobS: BFS01_09630; cobaltochelatase CobT: BFS01_09625.

Cobalamin biosynthesis, cobyrinate a,c-diamide => cobalamin (module M00122, partly present)
1. Cob(II)yrinate a,c diamide => Adenosyl cobyrinate a,c diamide. 2 ATP + 2 Cob(II)yrinate a,c diamide + [Reduced NADPH---hemoprotein reductase] <=> 2 Triphosphate + 2 Adenosyl cobyrinate a,c diamide + [Oxidized NADPH---hemoprotein reductase] (R12184, EC 2.5.1.17). Catalysed by cob(I)alamin adenosyltransferase: BFS01_09410; cob(I)alamin adenosyltransferase: BFS01_06320.
2. Adenosyl cobyrinate a,c diamide => Adenosyl cobyrinate hexaamide. Adenosyl cobyrinate a,c diamide + 4 L-Glutamine + 4 ATP + 4 H2O <=> Adenosyl cobyrinate hexaamide + 4 L-Glutamate + 4 Orthophosphate + 4 ADP (R05225, EC 6.3.5.10). Catalysed by adenosylcobyric acid synthase: BFS01_06350.
3. Adenosyl cobyrinate hexaamide => Adenosyl cobinamide. ATP + Adenosyl cobyrinate hexaamide + (R)-1-Aminopropan-2-ol <=> ADP + Orthophosphate + Adenosyl cobinamide (R07302, EC 6.3.1.10). Catalysed by cobalamin biosynthesis protein CobC: BFS01_06270; adenosylcobinamide-phosphate synthase: BFS01_06265.
4. Adenosyl cobinamide => Adenosyl cobinamide phosphate. Adenosyl cobinamide + ATP <=> Adenosyl cobinamide phosphate + ADP (R05221, EC 2.7.1.156). Catalysed by adenosylcobinamide kinase / adenosylcobinamide-phosphate guanylyltransferase: BFS01_06335. Alternatively: Adenosyl cobinamide + GTP <=> Adenosyl cobinamide phosphate + GDP (R06558, EC 2.7.1.156). Catalysed by adenosylcobinamide kinase / adenosylcobinamide-phosphate guanylyltransferase: BFS01_06335.
- Alternative to steps 3-4: Adenosyl cobyrinate hexaamide => Adenosyl cobinamide phosphate. Adenosyl cobyrinate hexaamide + D-1-Aminopropan-2-ol O-phosphate + ATP <=> Adenosyl cobinamide phosphate + ADP + Orthophosphate (R06529, EC 6.3.1.10). Catalysed by cobalamin biosynthesis protein CobC: BFS01_06270; adenosylcobinamide-phosphate synthase: BFS01_06265.
5. Adenosyl cobinamide phosphate => Adenosine-GDP-cobinamide. Adenosyl cobinamide phosphate + GTP <=> Adenosine-GDP-cobinamide + Diphosphate (R05222, EC 2.7.7.62). Catalysed by adenosylcobinamide kinase / adenosylcobinamide-phosphate guanylyltransferase: BFS01_06335.
6. New starting compound: Dimethylbenzimidazole => N1-(5-Phospho-alpha-D-ribosyl)-5,6-dimethylbenzimidazole. Nicotinate D-ribonucleotide + Dimethylbenzimidazole <=> Nicotinate + N1-(5-Phospho-alpha-D-ribosyl)-5,6-dimethylbenzimidazole + H+ (R04148, EC 2.4.2.21). Catalysed by nicotinate-nucleotide--dimethylbenzimidazole phosphoribosyltransferase: BFS01_04210.
7. N1-(5-Phospho-alpha-D-ribosyl)-5,6-dimethylbenzimidazole => alpha-Ribazole. Reaction R04594. No gene is listed for this step.
8. Adenosine-GDP-cobinamide + alpha-Ribazole => Cobamide coenzyme. Cobamide coenzyme + GMP <=> Adenosine-GDP-cobinamide + alpha-Ribazole (R05223, EC 2.7.8.26). Catalysed by adenosylcobinamide-GDP ribazoletransferase: BFS01_04205.

Riboflavin biosynthesis, plants and bacteria, GTP => riboflavin/FMN/FAD (module M00125, partly present)
1. GTP => 2,5-Diamino-6-(5-phospho-D-ribosylamino)pyrimidin-4(3H)-one. GTP + 4 H2O <=> Formate + 2,5-Diamino-6-(5-phospho-D-ribosylamino)pyrimidin-4(3H)-one + 2 Orthophosphate (R00425, EC 3.5.4.25). Catalysed by 3,4-dihydroxy 2-butanone 4-phosphate synthase / GTP cyclohydrolase II: BFS01_02150.
2. 2,5-Diamino-6-(5-phospho-D-ribosylamino)pyrimidin-4(3H)-one => 5-Amino-6-(5'-phosphoribosylamino)uracil. 2,5-Diamino-6-(5-phospho-D-ribosylamino)pyrimidin-4(3H)-one + H2O <=> 5-Amino-6-(5'-phosphoribosylamino)uracil + Ammonia (R03459, EC 3.5.4.26). Catalysed by diaminohydroxyphosphoribosylaminopyrimidine deaminase / 5-amino-6-(5-phosphoribosylamino)uracil reductase: BFS01_03735.
3. 5-Amino-6-(5'-phosphoribosylamino)uracil => 5-Amino-6-(5'-phospho-D-ribitylamino)uracil. 5-Amino-6-(5'-phospho-D-ribitylamino)uracil + NADP+ <=> 5-Amino-6-(5'-phosphoribosylamino)uracil + NADPH + H+ (R03458, EC 1.1.1.193). Catalysed by diaminohydroxyphosphoribosylaminopyrimidine deaminase / 5-amino-6-(5-phosphoribosylamino)uracil reductase: BFS01_03735.
4. 5-Amino-6-(5'-phospho-D-ribitylamino)uracil => 5-Amino-6-(1-D-ribitylamino)uracil. Reaction R07280. No gene is listed for this step.
5. New starting compound: D-Ribulose 5-phosphate => L-3,4-Dihydroxybutan-2-one 4-phosphate. D-Ribulose 5-phosphate <=> L-3,4-Dihydroxybutan-2-one 4-phosphate + Formate (R07281, EC 4.1.99.12). Catalysed by 3,4-dihydroxy 2-butanone 4-phosphate synthase / GTP cyclohydrolase II: BFS01_02150.
6. 5-Amino-6-(1-D-ribitylamino)uracil + L-3,4-Dihydroxybutan-2-one 4-phosphate => 6,7-Dimethyl-8-(D-ribityl)lumazine. 5-Amino-6-(1-D-ribitylamino)uracil + L-3,4-Dihydroxybutan-2-one 4-phosphate <=> 6,7-Dimethyl-8-(D-ribityl)lumazine + 2 H2O + Orthophosphate (R04457, EC 2.5.1.78). Catalysed by 6,7-dimethyl-8-ribityllumazine synthase: BFS01_03745, BFS01_12980.
7. 6,7-Dimethyl-8-(D-ribityl)lumazine => Riboflavin. 2 6,7-Dimethyl-8-(D-ribityl)lumazine <=> Riboflavin + 5-Amino-6-(1-D-ribitylamino)uracil (R00066, EC 2.5.1.9). Catalysed by riboflavin synthase: BFS01_03740.
8. Riboflavin => FMN. ATP + Riboflavin <=> ADP + FMN (R00549, EC 2.7.1.26). Catalysed by riboflavin kinase / FMN adenylyltransferase: BFS01_11320.
9. FMN => FAD. ATP + FMN <=> Diphosphate + FAD (R00161, EC 2.7.7.2). Catalysed by riboflavin kinase / FMN adenylyltransferase: BFS01_11320.
